Cell Envelope Biosynthesis in Bacillus subtilis subsp. subtilis str. 168
Subsystem of TuH1_transposed_filled_constrained (YahyaFarooqi/AntiGEM), a genome-scale metabolic model of Bacillus subtilis subsp. subtilis str. 168. It holds 17 reactions and 18 genes.
The model file names no subsystems; reactions are grouped by the subsystem or pathway that their identifiers have in BiGG, VMH, KEGG or MetaCyc, so a group may be only a fragment of its pathway.

- 2 D-Alanine + ATP => ADP + D-Alanyl-D-alanine + H+ + Phosphate in the cytosol. D-alanine-D-alanine ligase (reversible) (EC 6.3.2.4), encoded by ddlA.
- D-Alanyl-D-alanine + ATP + UDP-N-acetylmuramoyl-L-alanyl-D-gamma-glutamyl-meso-2,6-diaminopimelate => ADP + H+ + Phosphate + UDP-N-acetylmuramoyl-L-alanyl-D-glutamyl-meso-2,6-diaminopimeloyl-D-alanyl-D-alanine in the cytosol. UDP-N-acetylmuramoyl-L-alanyl-D-glutamyl-meso-2,6-diaminopimeloyl-D-alanyl-D-alanine synthetase (EC 6.3.2.10), encoded by murF.
- Undecaprenyl phosphate + UDP-N-acetylmuramoyl-L-alanyl-D-glutamyl-meso-2,6-diaminopimeloyl-D-alanyl-D-alanine => Undecaprenyl-diphospho-N-acetylmuramoyl-L-alanyl-D-glutamyl-meso-2,6-diaminopimeloyl-D-alanyl-D-alanine + UMP in the cytosol. Phospho-N-acetylmuramoyl-pentapeptide-transferase (meso-2,6-diaminopimelate) (EC 2.7.8.13), encoded by mraY.
- UDP-N-acetyl-D-glucosamine + Undecaprenyl-diphospho-N-acetylmuramoyl-L-alanyl-D-glutamyl-meso-2,6-diaminopimeloyl-D-alanyl-D-alanine => H+ + Undecaprenyl-diphospho-N-acetylmuramoyl-(N-acetylglucosamine)-L-ala-D-glu-meso-2,6-diaminopimeloyl-D-ala-D-ala + UDP in the cytosol. UDP-N-acetylglucosamine-N-acetylmuramyl-(pentapeptide)pyrophosphoryl-undecaprenol N-acetylglucosamine transferase (EC 2.4.1.227), encoded by murG.
- D-Glucose 1-phosphate + H+ + UTP => Diphosphate + UDPglucose in the cytosol. UTP-glucose-1-phosphate uridylyltransferase (irreversible) (EC 2.7.7.9, 2.7.7.64), encoded by gtaB.
- D-Fructose 6-phosphate + L-Glutamine => D-Glucosamine 6-phosphate + L-Glutamate in the cytosol. Glutamine-fructose-6-phosphate transaminase (EC 2.6.1.16), encoded by glmS.
- D-Glucosamine 6-phosphate => D-Glucosamine 1-phosphate in the cytosol. Phosphoglucosamine mutase (EC 5.4.2.10), encoded by glmM.
- Acetyl-CoA + D-Glucosamine 1-phosphate => N-Acetyl-D-glucosamine 1-phosphate + CoA + H+ in the cytosol. Glucosamine-1-phosphate N-acetyltransferase (EC 2.3.1.4, 2.3.1.157), encoded by glmU.
- N-Acetyl-D-glucosamine 1-phosphate + H+ + UTP => Diphosphate + UDP-N-acetyl-D-glucosamine in the cytosol. UDP-N-acetylglucosamine diphosphorylase (EC 2.7.7.23), encoded by glmU.
- UDP-N-acetyl-D-glucosamine => UDP-N-acetyl-D-mannosamine in the cytosol. UDP-N-acetylglucosamine 2-epimerase (EC 5.1.3.14), encoded by mnaA.
- Phosphoenolpyruvate + UDP-N-acetyl-D-glucosamine => Phosphate + UDP-N-acetyl-3-O-(1-carboxyvinyl)-D-glucosamine in the cytosol. UDP-N-acetylglucosamine 1-carboxyvinyltransferase (EC 2.5.1.7), encoded by murAA or murAB.
- H+ + NADPH + UDP-N-acetyl-3-O-(1-carboxyvinyl)-D-glucosamine => NADP+ + UDP-N-acetylmuramate in the cytosol. UDP-N-acetylenolpyruvoylglucosamine reductase (EC 1.3.1.98), encoded by murB.
- L-Alanine + ATP + UDP-N-acetylmuramate => ADP + H+ + Phosphate + UDP-N-acetylmuramoyl-L-alanine in the cytosol. UDP-N-acetylmuramoyl-L-alanine synthetase (EC 6.3.2.8), encoded by murC.
- ATP + D-Glutamate + UDP-N-acetylmuramoyl-L-alanine => ADP + H+ + Phosphate + UDP-N-acetylmuramoyl-L-alanyl-D-glutamate in the cytosol. UDP-N-acetylmuramoyl-L-alanyl-D-glutamate synthetase (EC 6.3.2.9), encoded by murD.
- Meso-2,6-Diaminoheptanedioate + ATP + UDP-N-acetylmuramoyl-L-alanyl-D-glutamate => ADP + H+ + Phosphate + UDP-N-acetylmuramoyl-L-alanyl-D-gamma-glutamyl-meso-2,6-diaminopimelate in the cytosol. UDP-N-acetylmuramoyl-L-alanyl-D-glutamyl-meso-2,6-diaminopimelate synthetase (EC 6.3.2.13), encoded by murE.
- L-Glutamate => D-Glutamate in the cytosol. Glutamate racemase (EC 5.1.1.3), encoded by murI or rcmE.
- H2O + Undecaprenyl diphosphate => H+ + Phosphate + Undecaprenyl phosphate in the cytosol. Undecaprenyl-diphosphatase, encoded by uppP.

Genes: ddlA, glmU, gtaB, murI, rcmE, glmS, murE, mnaA, murG, murAA, murAB, murD, murC, murB, uppP, murF, mraY, glmM